One subsystem of Gut microbiome atlas model msp_0154, a genome-scale metabolic model of Fusicatenibacter saccharivorans (metagenomic species pangenome msp_0154): 3 reactions.
The model file names no subsystems; reactions are grouped by the subsystem or pathway that their identifiers have in BiGG, VMH, KEGG or MetaCyc, so a group may be only a fragment of its pathway.

1. L-Alanine racemase, EC 5.1.1.1
   L-Alanine <=> D-Alanine  (cytosol)

2. D-AlanineD-Alanine ligase (ADP-forming), EC 6.3.2.4
   ATP + 2 D-Alanine => ADP + Phosphate + H+ + Ala-Ala  (cytosol)

3. D-Alanine:poly(ribitol phosphate) ligase (AMP-forming), EC 6.1.1.13
   ATP + D-Alanine + (Ribitol phosphate)n <=> PPi + AMP + O-D-Alanyl-poly(ribitol phosphate)  (cytosol)

Subsystem: D-Alanine metabolism